Tryptophan metabolism in Enterococcus durans ATCC 6056
Subsystem of AGORA 1.03 Enterococcus durans ATCC 6056, a genome-scale metabolic model of Enterococcus durans ATCC 6056. It holds 9 reactions and 9 genes.

1. Acetyl Coenzyme A C-Acetyltransferase (ACACT1r), EC 2.3.1.9
   2 Acetyl-CoA <-> Acetoacetyl-CoA + CoA  (cytosol)
   Genes: g.29871.CDS.2309 or g.29871.CDS.2309

2. anthranilate synthase (ANS), EC 4.1.3.27
   chorismate + L-glutamine -> anthranilate + L-glutamate(1-) + H+ + pyruvate  (cytosol)
   Genes: 1140001.3.peg.2868 or 1140001.3.peg.2869

3. anthranilate phosphoribosyltransferase (ANPRT), EC 2.4.2.18
   anthranilate + 5-Phospho-alpha-D-ribose 1-diphosphate -> Diphosphate + N-(5-Phospho-D-ribosyl)anthranilate  (cytosol)
   Genes: 1140001.3.peg.2870

4. phosphoribosylanthranilate isomerase (PRAI), EC 5.3.1.24
   N-(5-Phospho-D-ribosyl)anthranilate <-> 1-(2-Carboxyphenylamino)-1-deoxy-D-ribulose 5-phosphate  (cytosol)
   Genes: 1140001.3.peg.2872 or 1140001.3.peg.2873

5. indole-3-glycerol-phosphate synthase (IGPS), EC 4.1.1.48
   1-(2-Carboxyphenylamino)-1-deoxy-D-ribulose 5-phosphate + H+ -> C-(3-Indolyl)-glycerol 3-phosphate + CO2 + H2O  (cytosol)
   Genes: 1140001.3.peg.2871

6. tryptophan synthase (indoleglycerol phosphate) (TRPS1), EC 4.2.1.20
   C-(3-Indolyl)-glycerol 3-phosphate + L-serine -> Glyceraldehyde 3-phosphate + H2O + L-tryptophan  (cytosol)
   Genes: 1140001.3.peg.2874 or 1140001.3.peg.2875

7. tryptophan synthase (indoleglycerol phosphate) (TRPS3), EC 4.1.2.8, 4.2.1.20
   C-(3-Indolyl)-glycerol 3-phosphate -> Glyceraldehyde 3-phosphate + Indole  (cytosol)
   Genes: 1140001.3.peg.2874 or 1140001.3.peg.2875

8. tryptophan synthase (indole) (TRPS2), EC 4.2.1.122, 4.2.1.20
   Indole + L-serine -> H2O + L-tryptophan  (cytosol)
   Genes: 1140001.3.peg.2874 or 1140001.3.peg.2875

9. anthranilate synthase 2 (ANS2), EC 4.1.3.27
   chorismate + Ammonium -> anthranilate + H2O + H+ + pyruvate  (cytosol)
   Genes: 1140001.3.peg.2868 or 1140001.3.peg.2869